blankName (saracardoso/Metabolic_Models): Glycolysis / Gluconeogenesis
Organism: Homo sapiens
40 reactions and 81 genes.

- ethanol + NAD+ => acetaldehyde + H+ + NADH in the cytosol. MAR03905 (EC 1.1.1.1, 1.1.1.71), encoded by ADHFE1 or ADH6 or PTGR3 or ADH1A or ADH7 or ADH1B or ADH5 or ADH4 or ADH1C. PMID 10868354, 12491384, 12818203, 14674758, 15289102, 15299346, 15327949, 15682493, 15713978. Closed in the default model.
- acetaldehyde + H2O + NADP+ => acetate + 2 H+ + NADPH in the cytosol. MAR04283 (EC 1.2.1.5), encoded by ALDH3B1 or ALDH3A1 or ALDH3B2 or ALDH1A3. PMID 16411662, 2060039, 7779080, 8155713, 8605195, 9228057. Closed in the default model.
- acetate + ATP + CoA => acetyl-CoA + AMP + PPi in the cytosol. MAR04097 (EC 6.2.1.1), encoded by ACSS2. PMID 10843999, 11150295, 2884217, 4737256, 5995. Closed in the default model.
- acetate + ATP + H+ => acetyl adenylate + PPi in the cytosol. MAR04133 (EC 6.2.1.1), encoded by ACSS2. PMID 10843999, 14086739, 238571, 2901103. Closed in the default model.
- acetyl adenylate + CoA => acetyl-CoA + AMP + H+ in the cytosol. MAR04108 (EC 6.2.1.1), encoded by ACSS2. PMID 10843999, 14086739, 238571, 2901103. Closed in the default model.
- ethanol + NADP+ => acetaldehyde + H+ + NADPH in the cytosol. MAR03907 (EC 1.1.1.2), encoded by AKR1A1.
- CoA + NAD+ + pyruvate => acetyl-CoA + CO2 + NADH in the mitochondria. MAR04137 (EC 1.2.4.1, 2.3.1.12, 1.8.1.4, 1.2.1.51), encoded by DLD and PDHX and (PDHA1 or PDHA2) and DLAT and PDHB. PMID 11079566, 2643922, 8548923, 2249846.
- H+ + NADH + pyruvate <=> L-lactate + NAD+ in the peroxisome. MAR04281 (EC 1.1.1.27), encoded by LDHB or LDHA or UEVLD or LDHC or LDHAL6A or LDHAL6B. PMID 12042361, 17045662, 7449128, 9927705.
- acetaldehyde + H2O + NAD+ => acetate + 2 H+ + NADH in the mitochondria. MAR08357 (EC 1.2.1.3), encoded by ALDH3A2 or ALDH2 or ALDH1B1 or ALDH9A1 or ALDH7A1. Closed in the default model.
- acetate + ATP + CoA => acetyl-CoA + AMP + PPi in the mitochondria. MAR04099 (EC 6.2.1.1), encoded by ACSS3 or ACSS1. PMID 10843999, 11150295, 2884217, 4737256, 5995. Closed in the default model.
- H2O + methylglyoxal + NADP+ => 2 H+ + NADPH + pyruvate in the cytosol. MAR04360 (EC 1.2.1.49), encoded by PTGR3. PMID 20958, 4383524, 4391087, 6014, 7107625, 7107626, 7144586, 7763257, 7993370.
- H+ + NADH + pyruvate => L-lactate + NAD+ in the cytosol. MAR04388 (EC 1.1.1.27), encoded by LDHB or LDHA or UEVLD or LDHC or LDHAL6A or LDHAL6B. PMID 12042361, 17045662, 7449128, 9927705. Closed in the default model.
- 2-phospho-D-glycerate <=> H2O + PEP in the cytosol. MAR04363 (EC 4.2.1.11), encoded by ENO1 or ENO3 or ENO2. PMID 3536714, 7357031.
- ADP + H+ + PEP => ATP + pyruvate in the cytosol. MAR04358 (EC 2.7.1.40), encoded by PKM or TMEM54 or PKLR or HCN3. PMID 1009117, 7154942. Closed in the default model.
- 2-phospho-D-glycerate <=> 3-phospho-D-glycerate in the cytosol. MAR04365 (EC 5.4.2.11), encoded by PGAM2 or PGAM1 or BPGM or PGAM4. PMID 2840859, 6322090, 9688259.
- 1,3-bisphospho-D-glycerate + ADP <=> 3-phospho-D-glycerate + ATP in the cytosol. MAR04368 (EC 2.7.2.3), encoded by CRISP3 or PGK1 or MIA3 or PGK2. PMID 367367, 4203909.
- 1,3-bisphospho-D-glycerate + H2O => 3-phospho-D-glycerate + H+ + Pi in the cytosol. MAR04370 (EC 3.6.1.7), encoded by ACYP1 or ACYP2. Closed in the default model.
- 1,3-bisphospho-D-glycerate => 2,3-bisphospho-D-glycerate + H+ in the cytosol. MAR04371 (EC 5.4.2.1, 5.4.2.4), encoded by PGAM2 or PGAM1 or BPGM or PGAM4.
- 2,3-bisphospho-D-glycerate + H2O => 3-phospho-D-glycerate + Pi in the cytosol. MAR04372 (EC 3.1.3.13), encoded by BPGM.
- 1,3-bisphospho-D-glycerate + H+ + NADH <=> GAP + NAD+ + Pi in the cytosol. MAR04373 (EC 1.2.1.12), encoded by GAPDHS or GAPDH. PMID 12027953, 14993695, 3370218, 7144574.
- DHAP + GAP => fructose-1,6-bisphosphate in the cytosol. MAR04375 (EC 4.1.2.13), encoded by ALDOC or ALDOB or ALDOA or LOC112694756. PMID 10641038, 10797566, 12417303, 12676688, 1392515, 2752067. Closed in the default model.
- fructose-1,6-bisphosphate + H2O => fructose-6-phosphate + Pi in the cytosol. MAR04377 (EC 3.1.3.11), encoded by FBP2 or FBP1. PMID 15295071, 214743, 3032541. Closed in the default model.
- ATP + fructose-6-phosphate => ADP + fructose-1,6-bisphosphate + H+ in the cytosol. MAR04379 (EC 2.7.1.11), encoded by PFKP or PFKL or PFKM. PMID 12049998, 5667967. Closed in the default model.
- fructose-6-phosphate + UTP => fructose-1,6-bisphosphate + H+ + UDP in the cytosol. MAR04301 (EC 2.7.1.11), encoded by PFKP or PFKL or PFKM or CFAP410. PMID 11945275, 4276999. Closed in the default model.
- fructose-6-phosphate <=> glucose-6-phosphate in the cytosol. MAR04381 (EC 5.3.1.9), encoded by GPI. PMID 2272676, 2843500.
- glucose-1-phosphate <=> glucose-6-phosphate in the cytosol. MAR04396 (EC 5.4.2.2, 5.4.2.5, 5.4.2.6, 5.2.2.2), encoded by PGM1 or PGM5 or PGM2. PMID 600270.
- beta-D-glucose-6-phosphate <=> glucose-6-phosphate in the cytosol. MAR07748 (EC 5.3.1.9), encoded by GPI.
- beta-D-glucose-6-phosphate <=> fructose-6-phosphate in the cytosol. MAR07749 (EC 5.3.1.9), encoded by GPI.
- DHAP <=> GAP in the cytosol. MAR04391 (EC 5.3.1.1), encoded by TPI1. PMID 1168838, 15262334, 15522269, 1959537, 2339591.
- glucose-6-phosphate + H2O => glucose + Pi in the endoplasmic reticulum. MAR04521 (EC 3.1.3.9), encoded by G6PC1 or G6PC3 or G6PC2. PMID 12101013, 12485600, 1662952, 6291517, 6321405, 6935637. Closed in the default model.
- H+ + lipoamide + pyruvate => CO2 + S-acetyldihydrolipoamide in the mitochondria. MAR06410 (EC 1.2.4.1), encoded by (PDHA1 and PDHB) or (PDHA2 and PDHB). PMID 18032470, 2323578, 2748588.
- CoA + S-acetyldihydrolipoamide => acetyl-CoA + dihydrolipoamide in the mitochondria. MAR06412 (EC 2.3.1.12), encoded by (DLD and PDHA1 and DLAT and PDHB) or (DLD and DLAT and PDHA2 and PDHB). PMID 12108679, 14741190.
- beta-D-glucose <=> glucose in the cytosol. MAR07745 (EC 5.1.3.3), encoded by GALM.
- ATP + glucose => ADP + glucose-6-phosphate + H+ in the cytosol. MAR04394 (EC 2.7.1.1, 2.7.1.2, 2.7.1.147), encoded by GCK or HKDC1 or HK1 or ADPGK or HK2 or HK3. PMID 16906315, 7061426, 7150652, 8717435. Closed in the default model.
- ATP + beta-D-glucose => ADP + beta-D-glucose-6-phosphate + H+ in the cytosol. MAR07746 (EC 2.7.1.1, 2.7.1.2), encoded by GCK or HKDC1 or HK1 or HK2 or HK3. Closed in the default model.
- ADP + beta-D-glucose => AMP + beta-D-glucose-6-phosphate + H+ in the cytosol. MAR07747 (EC 2.7.1.147), encoded by ADPGK.
- ethanol + H2O2 => acetaldehyde + 2 H2O in the peroxisome. MAR08360 (EC 1.11.1.6), encoded by CAT.
- ethanol + H+ + NADPH + O2 => acetaldehyde + 2 H2O + NADP+ in the cytosol. MAR08757, encoded by CYP2E1. Closed in the default model.
- FAD [mitochondria] + sn-glycerol-3-phosphate [cytosol] => DHAP [cytosol] + FADH2 [mitochondria]. Glycerol-3-Phosphate Dehydrogenase (FAD), Mitochondrial (EC 1.1.99.5), encoded by GPD2. PMID 11385633, 8549872.
- DHAP + erythrose-4-phosphate => sedoheptulose-1,7-bisphosphate in the cytosol. MAR04355 (EC 4.1.2.13), encoded by ALDOC or ALDOB or ALDOA or LOC112694756. PMID 10214945, 2198022, 4052378, 4084320, 6952783. Closed in the default model.